Synthesis and degradation of ketone bodies in Chryseobacterium indologenes
Subsystem of 253.52 (emmamglass/ProbioticsAndWomensHealth), a genome-scale metabolic model of Chryseobacterium indologenes. It holds 3 reactions and 4 genes.
The model file names no subsystems; reactions are grouped by the subsystem or pathway that their identifiers have in BiGG, VMH, KEGG or MetaCyc, so a group may be only a fragment of its pathway.
Gene identifiers with a prefix, such as cio:CEQ15_01920, appear to be sequence matches in KEGG and can belong to other species.

1. Succinyl-Coa:Acetoacetate Coa-Transferase (rxn00290_c), EC 2.8.3.5
   Acetoacetate + Succinyl-CoA ⇌ Succinate + Acetoacetyl-CoA  (cytosol)
   Genes: cio:CEQ15_01920 or cio:CEQ15_01930

2. Hydroxymethylglutaryl Coa Synthase, Mitochondrial (rxn30395_c), EC 2.3.3.10, 4.1.3.5
   H2O + Acetyl-CoA + Acetoacetyl-CoA → CoA + H+ + HMG-CoA  (cytosol)
   Genes: cio:CEQ15_12675

3. Hydroxymethylglutaryl Coenzyme A Lyase (rxn27937_c), EC 4.1.3.4
   HMG-CoA → Acetyl-CoA + Acetoacetate  (cytosol)
   Genes: cio:CEQ15_18605